A KEGG organism pathway
Organism: Rathayibacter toxicus 70137 (Prokaryotes > Bacteria > Actinomycetota > Rathayibacter)
The steps and any description are KEGG's general ones. This genome's genes are matched to them by orthology.

Reactions
* UDP-glucose <=> UDP-glucuronate. UDP-glucose + H2O + 2 NAD+ <=> UDP-glucuronate + 2 NADH + 2 H+ (R00286, EC 1.1.1.22). Catalysed by UDPglucose 6-dehydrogenase: TI83_09405.
* D-Xylulose <=> D-Xylulose 5-phosphate. ATP + D-Xylulose <=> ADP + D-Xylulose 5-phosphate (R01639, EC 2.7.1.17). Catalysed by xylulokinase: TI83_09530.
* D-Glucose 1-phosphate => UDP-glucose. UTP + D-Glucose 1-phosphate <=> Diphosphate + UDP-glucose (R00289, EC 2.7.7.9). Catalysed by UTP--glucose-1-phosphate uridylyltransferase: TI83_03530.
* D-Xylose <=> D-Xylulose (R01432, EC 5.3.1.5). Catalysed by xylose isomerase: TI83_09525.
* Pectate => 4-(4-Deoxy-alpha-D-gluc-4-enuronosyl)-D-galacturonate. Pectate <=> 4-(4-Deoxy-alpha-D-gluc-4-enuronosyl)-D-galacturonate + Pectate (R02361, EC 4.2.2.2). Catalysed by pectate lyase: TI83_10040.
* D-Ribulose 5-phosphate <=> D-Xylulose 5-phosphate (R01529, EC 5.1.3.1). Catalysed by ribulose-phosphate 3-epimerase: TI83_07015.

This pathway is Pentose and glucuronate interconversions - Rathayibacter toxicus 70137.
KEGG pathway rtx00040
Class: Metabolism > Carbohydrate metabolism
